pyruvate fermentation to hexanol (engineered) in Enterobacter hormaechei
Subsystem of Enterobacter-Hormaechei (paromita98/RECONSTRUCTION-OF-GENOME-SCALE-METABOLIC-MODEL), a genome-scale metabolic model of Enterobacter hormaechei. It holds 40 reactions and 10 genes.

1. (S)-3-Hydroxybutanoyl-CoA:NAD+ oxidoreductase, EC 1.1.1.35
   NAD + (S)-3-Hydroxybutyryl-CoA ⇌ H+ + NADH + Acetoacetyl-CoA  (cytosol)
   Genes: NZ_CP035385_1_3338516_3336381 or NZ_CP035385_1_4609742_4611928

2. Acetyl-CoA:acetyl-CoA C-acetyltransferase, EC 2.3.1.16, 2.3.1.9
   2 Acetyl-CoA ⇌ CoA + Acetoacetyl-CoA  (cytosol)
   Genes: NZ_CP035385_1_2227434_2228636 or NZ_CP035385_1_3339826_3338519 or NZ_CP035385_1_3798808_3797645 or NZ_CP035385_1_45857_47017 or NZ_CP035385_1_4611941_4613101

3. (S)-3-Hydroxybutanoyl-CoA hydro-lyase, EC 4.2.1.150
   (S)-3-Hydroxybutyryl-CoA ⇌ H2O + Crotonyl-CoA  (cytosol)

4. Butanoyl-CoA:(acceptor) 2,3-oxidoreductase, EC 1.3.1.44
   H+ + NADH + Crotonyl-CoA → NAD + Butyryl-CoA  (cytosol)

5. butanoyl-CoA:acetyl-CoA C-butanoyltransferase, EC 2.3.1.16, 2.3.1.9
   Acetyl-CoA + Butyryl-CoA ⇌ CoA + 3-Oxohexanoyl-CoA  (cytosol)
   Genes: NZ_CP035385_1_2227437_2228636 or NZ_CP035385_1_3798799_3797633

6. (S)-Hydroxyhexanoyl-CoA:NAD+ oxidoreductase, EC 1.1.1.35
   NAD + (S)-Hydroxyhexanoyl-CoA ⇌ H+ + NADH + 3-Oxohexanoyl-CoA  (cytosol)
   Genes: NZ_CP035385_1_3338516_3336381 or NZ_CP035385_1_4609742_4611928

7. (3R)-3-Hydroxybutanoyl-CoA hydro-lyase, EC 4.2.1.150
   (R)-3-Hydroxybutanoyl-CoA ⇌ H2O + Crotonyl-CoA  (cytosol)

8. rxn03874, EC 4.2.1.150
   H2O + H+ + Crotonyl-CoA ⇌ 3-Hydroxybutanoyl-CoA  (cytosol)

9. (S)-3-Hydroxydodecanoyl-CoA hydro-lyase, EC 4.2.1.17
   (S)-3-Hydroxydodecanoyl-CoA ⇌ H2O + (2E)-Dodecenoyl-CoA  (cytosol)
   Genes: NZ_CP035385_1_3338516_3336381 or NZ_CP035385_1_4609742_4611928

10. (S)-3-Hydroxyhexadecanoyl-CoA:NAD+ oxidoreductase, EC 1.1.1.35
   NAD + (S)-3-Hydroxyhexadecanoyl-CoA ⇌ H+ + NADH + 3-Oxopalmitoyl-CoA  (cytosol)
   Genes: NZ_CP035385_1_3338516_3336381 or NZ_CP035385_1_4609742_4611928

11. (S)-3-Hydroxyhexadecanoyl-CoA hydro-lyase, EC 4.2.1.17
   (S)-3-Hydroxyhexadecanoyl-CoA ⇌ H2O + (2E)-Hexadecenoyl-CoA  (cytosol)
   Genes: NZ_CP035385_1_3338516_3336381 or NZ_CP035385_1_4609742_4611928

12. (S)-3-Hydroxydodecanoyl-CoA:NAD+ oxidoreductase, EC 1.1.1.35
   NAD + (S)-3-Hydroxydodecanoyl-CoA ⇌ H+ + NADH + 3-Oxododecanoyl-CoA  (cytosol)
   Genes: NZ_CP035385_1_3338516_3336381 or NZ_CP035385_1_4609742_4611928

13. (S)-Hydroxydecanoyl-CoA:NAD+ oxidoreductase, EC 1.1.1.35
   NAD + (S)-Hydroxydecanoyl-CoA ⇌ H+ + NADH + 3-Oxodecanoyl-CoA  (cytosol)
   Genes: NZ_CP035385_1_3338516_3336381 or NZ_CP035385_1_4609742_4611928

14. (S)-Hydroxydecanoyl-CoA hydro-lyase, EC 4.2.1.17
   (S)-Hydroxydecanoyl-CoA ⇌ H2O + (2E)-Decenoyl-CoA  (cytosol)
   Genes: NZ_CP035385_1_3338516_3336381 or NZ_CP035385_1_4609742_4611928

15. (S)-Hydroxyoctanoyl-CoA:NAD+ oxidoreductase, EC 1.1.1.35
   NAD + (S)-Hydroxyoctanoyl-CoA ⇌ H+ + NADH + 3-Oxooctanoyl-CoA  (cytosol)
   Genes: NZ_CP035385_1_3338516_3336381 or NZ_CP035385_1_4609742_4611928

16. (S)-Hydroxyoctanoyl-CoA hydro-lyase, EC 4.2.1.17
   (S)-Hydroxyoctanoyl-CoA ⇌ H2O + (2E)-Octenoyl-CoA  (cytosol)
   Genes: NZ_CP035385_1_3338516_3336381 or NZ_CP035385_1_4609742_4611928

17. (S)-Hydroxyhexanoyl-CoA hydro-lyase, EC 4.2.1.17
   (S)-Hydroxyhexanoyl-CoA ⇌ H2O + (2E)-Hexenoyl-CoA  (cytosol)
   Genes: NZ_CP035385_1_3338516_3336381 or NZ_CP035385_1_4609742_4611928

18. trans-2-hexenoyl-CoA  reductase (NAD+), EC 1.3.1.44
   H+ + NADH + (2E)-Hexenoyl-CoA → NAD + Hexanoyl-CoA  (cytosol)

19. 3alpha,7alpha,24-trihydroxy-5beta-cholestanoyl-CoA:NAD+ oxidoreductase, EC 1.1.1.35
   NAD + 3alpha,7alpha,24-Trihydroxy-5beta-cholestanoyl-CoA ⇌ H+ + NADH + 3alpha,7alpha-Dihydroxy-5beta-24-oxocholestanoyl-CoA  (cytosol)
   Genes: NZ_CP035385_1_3338516_3336381 or NZ_CP035385_1_4609742_4611928

20. 3alpha,7alpha,12alpha,24-tetrahydroxy-5beta-cholestanoyl-CoA:NAD+ oxidoreductase, EC 1.1.1.35
   NAD + 3alpha,7alpha,12alpha,24-Tetrahydroxy-5beta-cholestanoyl-CoA ⇌ H+ + NADH + 3alpha,7alpha,12alpha-Trihydroxy-5beta-24-oxocholestanoyl-CoA  (cytosol)
   Genes: NZ_CP035385_1_3338516_3336381 or NZ_CP035385_1_4609742_4611928

21. 3alpha,7alpha,12alpha,24-tetrahydroxy-5beta-cholestanoyl-CoA:NAD+ oxidoreductase, EC 1.1.1.35
   NAD + (24R,25R)-3alpha,7alpha,12alpha,24-Tetrahydroxy-5beta-cholestan-26- oyl-CoA ⇌ H+ + NADH + 3alpha,7alpha,12alpha-Trihydroxy-5beta-24-oxocholestanoyl-CoA  (cytosol)
   Genes: NZ_CP035385_1_3338516_3336381 or NZ_CP035385_1_4609742_4611928

22. (3S)-3-Hydroxyacyl-CoA:NAD+ oxidoreductase, EC 1.1.1.35
   NAD + (Hydroxymethylphenyl)succinyl-CoA ⇌ H+ + NADH + Benzoylsuccinyl-CoA  (cytosol)
   Genes: NZ_CP035385_1_3338516_3336381 or NZ_CP035385_1_4609742_4611928

23. (S)-3-hydroxyacyl-CoA:NAD+ oxidoreductase, EC 1.1.1.35
   H+ + NADH + 3-Oxoadipyl-CoA → NAD + (3S)-3-Hydroxyadipyl-CoA  (cytosol)
   Genes: NZ_CP035385_1_3338516_3336381 or NZ_CP035385_1_4609742_4611928

24. (3S)-3-Hydroxyacyl-CoA:NAD+ oxidoreductase, EC 1.1.1.35
   NAD + (S)-3-Hydroxyacyl-CoA ⇌ H+ + NADH + 3-Oxoacyl-CoA  (cytosol)
   Genes: NZ_CP035385_1_3338516_3336381 or NZ_CP035385_1_4609742_4611928

25. (3S)-3-Hydroxyacyl-CoA hydro-lyase, EC 4.2.1.17
   (S)-3-Hydroxyacyl-CoA ⇌ H2O + trans-2-Enoyl-CoA  (cytosol)
   Genes: NZ_CP035385_1_3338516_3336381 or NZ_CP035385_1_4609742_4611928

26. (S)-3-Hydroxytetradecanoyl-CoA:NAD+ oxidoreductase, EC 1.1.1.35
   H+ + NADH + 3-Oxotetradecanoyl-CoA → NAD + (S)-3-Hydroxytetradecanoyl-CoA  (cytosol)
   Genes: NZ_CP035385_1_3338516_3336381 or NZ_CP035385_1_4609742_4611928

27. (S)-3-Hydroxytetradecanoyl-CoA hydro-lyase, EC 4.2.1.17
   (S)-3-Hydroxytetradecanoyl-CoA ⇌ H2O + (2E)-Tetradecenoyl-CoA  (cytosol)
   Genes: NZ_CP035385_1_3338516_3336381 or NZ_CP035385_1_4609742_4611928

28. rxn07679, EC 4.2.1.17
   3-Hydroxy-OPC8-CoA ⇌ H2O + trans-2-Enoyl-OPC8-CoA  (cytosol)
   Genes: NZ_CP035385_1_3338516_3336381 or NZ_CP035385_1_4609742_4611928

29. rxn07680, EC 1.1.1.35
   NAD + 3-Hydroxy-OPC8-CoA ⇌ H+ + NADH + 3-Oxo-OPC8-CoA  (cytosol)
   Genes: NZ_CP035385_1_3338516_3336381 or NZ_CP035385_1_4609742_4611928

30. rxn07683, EC 4.2.1.17
   3-Hydroxy-OPC6-CoA ⇌ H2O + trans-2-Enoyl-OPC6-CoA  (cytosol)
   Genes: NZ_CP035385_1_3338516_3336381 or NZ_CP035385_1_4609742_4611928

31. rxn07684, EC 1.1.1.35
   NAD + 3-Hydroxy-OPC6-CoA ⇌ H+ + NADH + 3-Oxo-OPC6-CoA  (cytosol)
   Genes: NZ_CP035385_1_3338516_3336381 or NZ_CP035385_1_4609742_4611928

32. rxn07687, EC 4.2.1.17
   3-Hydroxy-OPC4-CoA ⇌ H2O + trans-2-Enoyl-OPC4-CoA  (cytosol)
   Genes: NZ_CP035385_1_3338516_3336381 or NZ_CP035385_1_4609742_4611928

33. rxn07688, EC 1.1.1.35
   NAD + 3-Hydroxy-OPC4-CoA ⇌ H+ + NADH + 3-Oxo-OPC4-CoA  (cytosol)
   Genes: NZ_CP035385_1_3338516_3336381 or NZ_CP035385_1_4609742_4611928

34. 3-hydroxy-5-methylhex-4-enoyl-CoA:NAD+ oxidoreductase, EC 1.1.1.35
   NAD + 3-Hydroxy-5-methylhex-4-enoyl-CoA ⇌ H+ + NADH + 5-Methyl-3-oxo-4-hexenoyl-CoA  (cytosol)
   Genes: NZ_CP035385_1_3338516_3336381 or NZ_CP035385_1_4609742_4611928

35. 3-hydroxyacyl-CoA dehydrogenase (3-oxooctadecanoyl-CoA), EC 1.1.1.35
   NAD + (S)-3-Hydroxyoctadecanoyl-CoA → H+ + NADH + 3-Oxostearoyl-CoA  (cytosol)
   Genes: NZ_CP035385_1_3338516_3336381 or NZ_CP035385_1_4609742_4611928

36. 3-Hydroxy-2-methylpropanoate:NAD+ oxidoreductase, EC 1.1.1.35
   NAD + (2R)-3-hydroxy-2-methylpropanoate ⇌ H+ + NADH + (2S)-2-methyl-3-oxopropanoate  (cytosol)
   Genes: NZ_CP035385_1_3338516_3336381 or NZ_CP035385_1_4609742_4611928

37. trans-2-enoyl-CoA reductase (NAD+), EC 1.3.1.44
   H+ + NADH + 4-methylpent-2-enoyl-CoA → NAD + 4-methylpentanoyl-CoA  (cytosol)

38. pyruvate ferredoxin oxidoreductase, EC 1.2.7.1
   H+ + CO2 + Acetyl-CoA + 2 Reducedferredoxin ⇌ Pyruvate + CoA + 2 Oxidizedferredoxin  (cytosol)
   Genes: NZ_CP035385_1_2494561_2498061

39. PDH2, EC 1.2.7.1, 1.2.7.2
   2 H+ + Pyruvate + CoA + FMN → CO2 + Acetyl-CoA + FMNH2  (cytosol)

40. 2-oxobutanoate:ferredoxin 2-oxidoreductase (CoA-propionylating), EC 1.2.7.1, 1.2.7.2
   CoA + 2-Oxobutyrate + 2 Oxidizedferredoxin → H+ + CO2 + Propionyl-CoA + 2 Reducedferredoxin  (cytosol)

Genes: NZ_CP035385_1_2227434_2228636, NZ_CP035385_1_3339826_3338519, NZ_CP035385_1_3798808_3797645, NZ_CP035385_1_45857_47017, NZ_CP035385_1_4611941_4613101, NZ_CP035385_1_2227437_2228636, NZ_CP035385_1_3798799_3797633, NZ_CP035385_1_3338516_3336381, NZ_CP035385_1_4609742_4611928, NZ_CP035385_1_2494561_2498061